Achromobacter xylosoxidans GCA_900009125.1 (cristalzucsd/Achromobacter_xylosoxidans), a genome-scale metabolic model of Achromobacter xylosoxidans: subsystems with one or two reactions
The model file names no subsystems; reactions are grouped by the subsystem or pathway that their identifiers have in BiGG, VMH, KEGG or MetaCyc, so a group may be only a fragment of its pathway.

- H2O + CO2 <-> H+ + Bicarbonate in the cytoplasm. HCO3 equilibration reaction (EC 4.2.1.1), encoded by G_CUR76507__46__1 [CUR76507.1] or G_CUR73125__46__1 [CUR73125.1].
Subsystem: Butanoate metabolism

- O2 + 2 H2O + Urate -> Hydrogen peroxide + CO2 + Allantoin in the cytoplasm. Uricase (EC 1.7.3.3), encoded by G_CUR71110__46__1 [CUR71110.1].
Subsystem: Nucleotides and nucleic acids

- 2 H+ + 2 Superoxide anion -> O2 + Hydrogen peroxide in the cytoplasm. Superoxide dismutase (EC 1.15.1.1), encoded by G_CUR76898__46__1 [CUR76898.1] or G_CUR76898__46__1 [CUR76898.1] or G_CUR77659__46__1 [CUR77659.1] or G_CUR73359__46__1 [CUR73359.1].
- 2 Hydrogen peroxide -> O2 + 2 H2O in the cytoplasm. Catalase (EC 1.11.1.21, 1.11.1.6), encoded by G_CUR78035__46__1 [CUR78035.1] or G_CUR72621__46__1 [CUR72621.1] or G_CUR72621__46__1 [CUR72621.1].
Subsystem: ROS Detoxification

- Nicotinamide adenine dinucleotide + Choline -> H+ + Betaine aldehyde + Nicotinamide adenine dinucleotide - reduced in the cytoplasm. Choline dehydrogenase (EC 1.1.1.1), encoded by G_CUR75970__46__1 [CUR75970.1] or G_CUR74013__46__1 [CUR74013.1] or G_CUR72661__46__1 [CUR72661.1].
Subsystem: Other Amino Acid Metabolism

- S-Adenosyl-L-methionine + Trans-Aconitate -> S-Adenosyl-L-homocysteine + E-3-carboxy-2-pentenedioate 6-methyl ester in the cytoplasm. Trans-aconitate methyltransferase (EC 2.1.1.144), encoded by G_CUR73621__46__1 [CUR73621.1].
- Trans-Aconitate <-> Cis-Aconitate in the cytoplasm. Aconitate isomerase (spontaneous) (EC 5.3.3.7), spontaneous (no gene).
Subsystem: Alternate Carbon

- ATP + H2O -> H+ + ADP + Phosphate in the cytoplasm. ATP maintenance requirement (EC 3.6.1.5, 3.6.3.34, 3.6.3.20, 3.6.3.53, 3.6.3.8, 3.6.3.32, 3.6.4.12, 3.6.3.48, 3.6.3.40, 3.6.3.9, 3.6.3.23, 3.6.3.22, 3.6.3.54, 3.6.3.1, 3.6.1.8, 3.6.3.29, 3.6.3.17, 3.6.3.50, 3.6.3.39, 3.6.3.19, 3.6.3.4, 3.6.3.35, 3.6.3.16, 3.6.4.4, 3.6.3.37, 3.6.4.8, 3.6.3.31, 3.6.3.6, 3.6.4.5, 3.6.3.52, 3.6.3.2, 3.6.3.14, 3.6.3.51, 3.6.3.25, 3.6.3.38, 3.6.3.33, 3.6.3.43, 3.6.4.10, 3.6.4.13, 3.6.3.3, 3.6.3.10, 3.6.3.24, 3.6.3.44, 3.6.3.15, 3.6.3.5, 3.6.1.3, 3.6.1.15, 3.6.4.2, 3.6.4.3, 3.6.3.42, 3.6.3.11, 3.6.3.28, 3.6.3.30, 3.6.4.1, 3.6.4.11, 3.6.3.47, 3.6.4.6, 3.6.3.36, 3.6.3.21, 3.6.3.12, 3.6.3.18, 3.6.3.26, 3.6.3.27, 3.6.3.7, 3.6.4.9, 3.6.4.7, 3.6.3.46, 3.6.3.41, 3.6.3.49), no gene assigned.
- ATP + H2O -> H+ + ADP + Phosphate in the cytoplasm. Nucleoside-triphosphatase (ATP) (EC 3.6.1.5, 3.6.3.34, 3.6.3.20, 3.6.3.53, 3.6.3.8, 3.6.3.32, 3.6.4.12, 3.6.3.48, 3.6.3.40, 3.6.3.9, 3.6.3.23, 3.6.3.22, 3.6.3.54, 3.6.3.1, 3.6.1.8, 3.6.3.29, 3.6.3.17, 3.6.3.50, 3.6.3.39, 3.6.3.19, 3.6.3.4, 3.6.3.35, 3.6.3.16, 3.6.4.4, 3.6.3.37, 3.6.4.8, 3.6.3.31, 3.6.3.6, 3.6.4.5, 3.6.3.52, 3.6.3.2, 3.6.3.14, 3.6.3.51, 3.6.3.25, 3.6.3.38, 3.6.3.33, 3.6.3.43, 3.6.4.10, 3.6.4.13, 3.6.3.3, 3.6.3.10, 3.6.3.24, 3.6.3.44, 3.6.3.15, 3.6.3.5, 3.6.1.3, 3.6.1.15, 3.6.4.2, 3.6.4.3, 3.6.3.42, 3.6.3.11, 3.6.3.28, 3.6.3.30, 3.6.4.1, 3.6.4.11, 3.6.3.47, 3.6.4.6, 3.6.3.36, 3.6.3.21, 3.6.3.12, 3.6.3.18, 3.6.3.26, 3.6.3.27, 3.6.3.7, 3.6.4.9, 3.6.4.7, 3.6.3.46, 3.6.3.41, 3.6.3.49), encoded by G_CUR71007__46__1 [CUR71007.1] or G_CUR71440__46__1 [CUR71440.1].
Subsystem: Biomass and maintenance functions

- Hydrogen peroxide + Reduced thioredoxin -> Oxidized thioredoxin + 2 H2O in the cytoplasm. Hydrogen peroxide reductase (thioredoxin) (EC 1.11.1.15, 1.11.1.16), encoded by (G_CUR71257__46__1 [CUR71257.1] and G_CUR71256__46__1 [CUR71256.1]) or G_CUR70883__46__1 [CUR70883.1] or G_CUR75581__46__1 [CUR75581.1] or G_CUR75762__46__1 [CUR75762.1] or G_CUR77610__46__1 [CUR77610.1] or G_CUR75728__46__1 [CUR75728.1].
Subsystem: Cofactor and Prosthetic Group Metabolism

- 2 Flavodoxin semi oxidized + Nicotinamide adenine dinucleotide phosphate - reduced -> 2 Flavodoxin reduced + H+ + Nicotinamide adenine dinucleotide phosphate in the cytoplasm. Flavodoxin reductase (NADPH), encoded by G_CUR71224__46__1 [CUR71224.1].
Subsystem: Iron uptake and metabolism

- 3-Oxoadipyl-CoA + Coenzyme A -> Acetyl-CoA + Succinyl-CoA in the cytoplasm. 3-oxoadipyl-CoA thiolase (EC 2.3.1.16, 2.3.1.174), encoded by G_CUR72489__46__1 [CUR72489.1] or G_CUR75136__46__1 [CUR75136.1] or G_CUR76915__46__1 [CUR76915.1] or G_CUR77942__46__1 [CUR77942.1] or G_CUR77955__46__1 [CUR77955.1] or G_CUR78366__46__1 [CUR78366.1] or G_CUR78373__46__1 [CUR78373.1] or G_CUR78820__46__1 [CUR78820.1] or G_CUR77653__46__1 [CUR77653.1].
Subsystem: Benzoate degradation

- Hydroxymethylglutaryl CoA -> Acetyl-CoA + Acetoacetate in the cytoplasm. Hydroxymethylglutaryl-CoA lyase (EC 4.1.3.4), encoded by G_CUR73021__46__1 [CUR73021.1].
Subsystem: Terpenoid backbone biosynthesis

- Hydrogen cyanide + Thiosulfate -> Thiocyanate + H+ + Sulfite in the cytoplasm. Cyanide sulfurtransferase (EC 2.8.1.1), encoded by G_CUR70958__46__1 [CUR70958.1] or G_CUR76410__46__1 [CUR76410.1].
Subsystem: Sulfite metabolism

- 2 Reduced glutathione + Hydrogen peroxide -> 2 H2O + Oxidized glutathione in the cytoplasm. Glutathione peridoxase (EC 1.11.1.9), encoded by G_CUR75581__46__1 [CUR75581.1].
Subsystem: Glutathione metabolism

- ATP + H2O + Selenide -> Phosphate + AMP + Selenophosphate in the cytoplasm. Selenophosphate synthase (EC 2.7.9.3), encoded by G_CUR72254__46__1 [CUR72254.1].
Subsystem: Selenoamino acid metabolism

- Nicotinamide adenine dinucleotide + H2O + Betaine aldehyde -> 2 H+ + Glycine betaine + Nicotinamide adenine dinucleotide - reduced in the cytoplasm. Betaine-aldehyde dehydrogenase (EC 1.2.1.8), encoded by G_CUR74311__46__1 [CUR74311.1].
Subsystem: Glycine, serine and threonine metabolism

- Nicotinamide adenine dinucleotide phosphate + H2O + Betaine aldehyde -> 2 H+ + Glycine betaine + Nicotinamide adenine dinucleotide phosphate - reduced in the cytoplasm. Betaine-aldehyde dehydrogenase (EC 1.2.1.8), encoded by G_CUR74311__46__1 [CUR74311.1].
Subsystem: Alternate Carbon and Nitrogen source, Amines and Polyamines Metabolism

- H2O + FMN -> Phosphate + Riboflavin in the cytoplasm. Acid phosphatase (FMN) (EC 3.1.3.102, 3.1.3.2), encoded by G_CUR78416__46__1 [CUR78416.1].
Subsystem: Riboflavin metabolism